# Metabolic pathways - Brucella suis ATCC 23445 (part 4 of 7)
KEGG pathway bmt01100
Organism: Brucella suis ATCC 23445 (Prokaryotes > Bacteria > Alphaproteobacteria > Brucella)
Genes are placed on KEGG's reference pathway by orthology. The organism may not use every step.

## Pimeloyl-ACP biosynthesis, BioC-BioH pathway, malonyl-ACP => pimeloyl-ACP (module M00572, partly present)
6. Glutaryl-[acp] methyl ester <=> 3-Ketopimeloyl-[acp] methyl ester. Glutaryl-[acp] methyl ester + Malonyl-[acyl-carrier protein] <=> 3-Ketopimeloyl-[acp] methyl ester + CO2 + Acyl-carrier protein (R10119, EC 2.3.1.179, 2.3.1.41). Catalysed by 3-oxoacyl-[acyl-carrier-protein] synthase I: BSUIS_A2009; 3-oxoacyl-[acyl-carrier-protein] synthase II: BSUIS_A0487, tcmK, BSUIS_A0892.
7. 3-Ketopimeloyl-[acp] methyl ester <=> 3-Hydroxypimeloyl-[acp] methyl ester. 3-Ketopimeloyl-[acp] methyl ester + NADPH + H+ <=> 3-Hydroxypimeloyl-[acp] methyl ester + NADP+ (R10120, EC 1.1.1.100). Catalysed by 3-oxoacyl-[acyl-carrier protein] reductase: nodG, BSUIS_B0032, BSUIS_B0399, BSUIS_B0769, BSUIS_B1008.
8. 3-Hydroxypimeloyl-[acp] methyl ester <=> Enoylpimeloyl-[acp] methyl ester. 3-Hydroxypimeloyl-[acp] methyl ester <=> Enoylpimeloyl-[acp] methyl ester + H2O (R10121, EC 4.2.1.59). Catalysed by 3-hydroxyacyl-[acyl-carrier-protein] dehydratase: fabZ.
9. Enoylpimeloyl-[acp] methyl ester <=> Pimeloyl-[acyl-carrier protein] methyl ester. Enoylpimeloyl-[acp] methyl ester + NADPH + H+ <=> Pimeloyl-[acyl-carrier protein] methyl ester + NADP+ (R10122, EC 1.3.1.10). Catalysed by enoyl-[acyl-carrier protein] reductase I: fabI.
10. Pimeloyl-[acyl-carrier protein] methyl ester <=> Pimeloyl-[acyl-carrier protein]. Reaction R09725. No gene is listed for this step.

## C5 isoprenoid biosynthesis, non-mevalonate pathway (module M00096, partly present)
1. D-Glyceraldehyde 3-phosphate + Pyruvate <=> 1-Deoxy-D-xylulose 5-phosphate. Pyruvate + D-Glyceraldehyde 3-phosphate <=> 1-Deoxy-D-xylulose 5-phosphate + CO2 (R05636, EC 2.2.1.7). Catalysed by 1-deoxy-D-xylulose-5-phosphate synthase: dxs (BSUIS_A0462).
2. 1-Deoxy-D-xylulose 5-phosphate <=> 2-C-Methyl-D-erythritol 4-phosphate. Reaction R05688. No gene is listed for this step.
3. 2-C-Methyl-D-erythritol 4-phosphate <=> 4-(Cytidine 5'-diphospho)-2-C-methyl-D-erythritol. 2-C-Methyl-D-erythritol 4-phosphate + CTP <=> 4-(Cytidine 5'-diphospho)-2-C-methyl-D-erythritol + Diphosphate (R05633, EC 2.7.7.60). Catalysed by 2-C-methyl-D-erythritol 4-phosphate cytidylyltransferase / 2-C-methyl-D-erythritol 2,4-cyclodiphosphate synthase: ispF (BSUIS_A1169).
4. 4-(Cytidine 5'-diphospho)-2-C-methyl-D-erythritol <=> 2-Phospho-4-(cytidine 5'-diphospho)-2-C-methyl-D-erythritol. 4-(Cytidine 5'-diphospho)-2-C-methyl-D-erythritol + ATP <=> 2-Phospho-4-(cytidine 5'-diphospho)-2-C-methyl-D-erythritol + ADP (R05634, EC 2.7.1.148). Catalysed by 4-diphosphocytidyl-2-C-methyl-D-erythritol kinase: ispE (BSUIS_A0420).
5. 2-Phospho-4-(cytidine 5'-diphospho)-2-C-methyl-D-erythritol <=> 2-C-Methyl-D-erythritol 2,4-cyclodiphosphate. 2-Phospho-4-(cytidine 5'-diphospho)-2-C-methyl-D-erythritol <=> 2-C-Methyl-D-erythritol 2,4-cyclodiphosphate + CMP (R05637, EC 4.6.1.12). Catalysed by 2-C-methyl-D-erythritol 4-phosphate cytidylyltransferase / 2-C-methyl-D-erythritol 2,4-cyclodiphosphate synthase: ispF.
6. 2-C-Methyl-D-erythritol 2,4-cyclodiphosphate <=> 1-Hydroxy-2-methyl-2-butenyl 4-diphosphate. 2-C-Methyl-D-erythritol 2,4-cyclodiphosphate + 2 Reduced ferredoxin <=> 1-Hydroxy-2-methyl-2-butenyl 4-diphosphate + H2O + 2 Oxidized ferredoxin (R08689, EC 1.17.7.1). Catalysed by (E)-4-hydroxy-3-methylbut-2-enyl-diphosphate synthase: ispG (BSUIS_B1254). Alternatively: 1-Hydroxy-2-methyl-2-butenyl 4-diphosphate + H2O + Oxidized flavodoxin <=> 2-C-Methyl-D-erythritol 2,4-cyclodiphosphate + Reduced flavodoxin (R10859, EC 1.17.7.3). Catalysed by (E)-4-hydroxy-3-methylbut-2-enyl-diphosphate synthase: ispG.
7. 1-Hydroxy-2-methyl-2-butenyl 4-diphosphate <=> Isopentenyl diphosphate. 1-Hydroxy-2-methyl-2-butenyl 4-diphosphate + 2 Reduced ferredoxin + 2 H+ <=> Isopentenyl diphosphate + 2 Oxidized ferredoxin + H2O (R05884, EC 1.17.7.4). Catalysed by 4-hydroxy-3-methylbut-2-en-1-yl diphosphate reductase: ispH (BSUIS_A0502).
8. Isopentenyl diphosphate <=> Dimethylallyl diphosphate. Reaction R01123. No gene is listed for this step.

## Ubiquinone biosynthesis, O2-independent, prokaryotes, chorismate (+ polyprenyl-PP) => ubiquinol (module M00989, partly present)
1. Chorismate <=> 4-Hydroxybenzoate. Reaction R01302. No gene is listed for this step.
2. 4-Hydroxybenzoate + all-trans-Polyprenyl diphosphate <=> 4-Hydroxy-3-polyprenylbenzoate. all-trans-Polyprenyl diphosphate + 4-Hydroxybenzoate <=> 4-Hydroxy-3-polyprenylbenzoate + Diphosphate (R05000, EC 2.5.1.39). Catalysed by 4-hydroxybenzoate polyprenyltransferase: ubiA (BSUIS_A0441).
3. 4-Hydroxy-3-polyprenylbenzoate <=> 2-Polyprenylphenol. 2-Polyprenylphenol + CO2 <=> 4-Hydroxy-3-polyprenylbenzoate (R04985, EC 4.1.1.98). Catalysed by 4-hydroxy-3-polyprenylbenzoate decarboxylase: ubiD (BSUIS_B0298); flavin prenyltransferase: BSUIS_B0299.
4. 2-Polyprenylphenol <=> 2-Polyprenyl-6-hydroxyphenol. 2-Polyprenylphenol + Prephenate + Acceptor <=> 2-Polyprenyl-6-hydroxyphenol + Phenylpyruvate + CO2 + Reduced acceptor (R13439, EC 1.97.1.15). Catalysed by 2-(all-trans-polyprenyl)phenol 6-hydroxylase (prephenate) UbiU: BSUIS_B0296; 2-(all-trans-polyprenyl)phenol 6-hydroxylase (prephenate) UbiV: BSUIS_B0295.
5. 2-Polyprenyl-6-hydroxyphenol <=> 2-Polyprenyl-6-methoxyphenol. 2-Polyprenyl-6-hydroxyphenol + S-Adenosyl-L-methionine <=> 2-Polyprenyl-6-methoxyphenol + S-Adenosyl-L-homocysteine (R08769, EC 2.1.1.222). Catalysed by 2-polyprenyl-6-hydroxyphenyl methylase / 3-demethylubiquinone-9 3-methyltransferase: ubiG (BSUIS_A1713).
6. 2-Polyprenyl-6-methoxyphenol <=> 2-Methoxy-6-all-trans-polyprenyl-1,4-benzoquinol. 2-Polyprenyl-6-methoxyphenol + Prephenate + Acceptor <=> 2-Methoxy-6-all-trans-polyprenyl-1,4-benzoquinol + Phenylpyruvate + CO2 + Reduced acceptor (R13440, EC 1.97.1.15). Catalysed by 2-(all-trans-polyprenyl)phenol 6-hydroxylase (prephenate) UbiU: BSUIS_B0296; 2-(all-trans-polyprenyl)phenol 6-hydroxylase (prephenate) UbiV: BSUIS_B0295.
7. 2-Methoxy-6-all-trans-polyprenyl-1,4-benzoquinol <=> 5-Methoxy-2-methyl-3-(all-trans-polyprenyl)benzene-1,4-diol. S-Adenosyl-L-methionine + 2-Methoxy-6-all-trans-polyprenyl-1,4-benzoquinol <=> S-Adenosyl-L-homocysteine + 5-Methoxy-2-methyl-3-(all-trans-polyprenyl)benzene-1,4-diol (R09737, EC 2.1.1.201). Catalysed by demethylmenaquinone methyltransferase / 2-methoxy-6-polyprenyl-1,4-benzoquinol methylase: BSUIS_B1061.
8. 5-Methoxy-2-methyl-3-(all-trans-polyprenyl)benzene-1,4-diol <=> 3-Demethylubiquinol. 5-Methoxy-2-methyl-3-(all-trans-polyprenyl)benzene-1,4-diol + Prephenate + Acceptor <=> 3-Demethylubiquinol + Phenylpyruvate + CO2 + Reduced acceptor (R13441, EC 1.97.1.15). Catalysed by 2-(all-trans-polyprenyl)phenol 6-hydroxylase (prephenate) UbiU: BSUIS_B0296; 2-(all-trans-polyprenyl)phenol 6-hydroxylase (prephenate) UbiV: BSUIS_B0295.
9. 3-Demethylubiquinol <=> Ubiquinol. S-Adenosyl-L-methionine + 3-Demethylubiquinol <=> S-Adenosyl-L-homocysteine + Ubiquinol (R12657, EC 2.1.1.64). Catalysed by 2-polyprenyl-6-hydroxyphenyl methylase / 3-demethylubiquinone-9 3-methyltransferase: ubiG.

## De novo pyrimidine biosynthesis, glutamine (+ PRPP) => UMP (module M00051, partly present)
1. L-Glutamine <=> Carbamoyl phosphate. 2 ATP + L-Glutamine + HCO3- + H2O <=> 2 ADP + Orthophosphate + L-Glutamate + Carbamoyl phosphate (R00575, EC 6.3.5.5). Catalysed by carbamoyl-phosphate synthase large subunit: carB (BSUIS_A1545); carbamoyl-phosphate synthase small subunit: carA (BSUIS_A1539).
2. Carbamoyl phosphate <=> N-Carbamoyl-L-aspartate. Carbamoyl phosphate + L-Aspartate <=> Orthophosphate + N-Carbamoyl-L-aspartate (R01397, EC 2.1.3.2). Catalysed by aspartate carbamoyltransferase catalytic subunit: pyrB (BSUIS_B0596).
3. N-Carbamoyl-L-aspartate <=> (S)-Dihydroorotate. (S)-Dihydroorotate + H2O <=> N-Carbamoyl-L-aspartate (R01993, EC 3.5.2.3). Catalysed by dihydroorotase: pyrC (BSUIS_A0696), pyrC (BSUIS_B0597).
4. (S)-Dihydroorotate <=> Orotate. (S)-Dihydroorotate + Quinone <=> Orotate + Hydroquinone (R01868, EC 1.3.5.2). Catalysed by dihydroorotate dehydrogenase: pyrD (BSUIS_A0339).
5. Orotate + 5-Phospho-alpha-D-ribose 1-diphosphate <=> Orotidine 5'-phosphate. Orotidine 5'-phosphate + Diphosphate <=> Orotate + 5-Phospho-alpha-D-ribose 1-diphosphate (R01870, EC 2.4.2.10). Catalysed by orotate phosphoribosyltransferase: pyrE (BSUIS_A0681).
6. Orotidine 5'-phosphate <=> UMP. Orotidine 5'-phosphate <=> UMP + CO2 (R00965, EC 4.1.1.23). Catalysed by orotidine-5'-phosphate decarboxylase: pyrF (BSUIS_A1968).

## Adenine ribonucleotide degradation, AMP => Urate (module M00958, partly present)
1. AMP <=> IMP. Reaction R00181. No gene is listed for this step.
2. IMP <=> Inosine. IMP + H2O <=> Inosine + Orthophosphate (R01126, EC 3.1.3.5). Catalysed by 5'/3'-nucleotidase: surE (BSUIS_A0924).
3. From the substrate of step 1: AMP <=> Adenosine. AMP + H2O <=> Adenosine + Orthophosphate (R00183, EC 3.1.3.5). Catalysed by 5'/3'-nucleotidase: surE.
4. Adenosine <=> Inosine. Adenosine + H2O <=> Inosine + Ammonia (R01560, EC 3.5.4.4). Catalysed by purine-nucleoside/S-methyl-5'-thioadenosine phosphorylase / adenosine deaminase: BSUIS_A1589.
5. Inosine <=> Hypoxanthine. Inosine + Orthophosphate <=> Hypoxanthine + alpha-D-Ribose 1-phosphate (R01863, EC 2.4.2.1). Catalysed by purine-nucleoside/S-methyl-5'-thioadenosine phosphorylase / adenosine deaminase: BSUIS_A1589.
6. Hypoxanthine <=> Xanthine. Hypoxanthine + NAD+ + H2O <=> Xanthine + NADH + H+ (R01768, EC 1.17.1.4). Catalysed by xanthine dehydrogenase large subunit: xdhB (BSUIS_A0381).
7. Xanthine <=> Urate. Xanthine + NAD+ + H2O <=> Urate + NADH + H+ (R02103, EC 1.17.1.4). Catalysed by xanthine dehydrogenase large subunit: xdhB.

## Pyridoxal phosphate biosynthesis, erythrose-4P => pyridoxal-P (module M00124, partly present)
1. D-Erythrose 4-phosphate <=> 4-Phospho-D-erythronate. Reaction R01825. No gene is listed for this step.
2. 4-Phospho-D-erythronate <=> 2-Oxo-3-hydroxy-4-phosphobutanoate. Reaction R04210. No gene is listed for this step.
3. 2-Oxo-3-hydroxy-4-phosphobutanoate <=> O-Phospho-4-hydroxy-L-threonine. O-Phospho-4-hydroxy-L-threonine + 2-Oxoglutarate <=> 2-Oxo-3-hydroxy-4-phosphobutanoate + L-Glutamate (R05085, EC 2.6.1.52). Catalysed by phosphoserine aminotransferase: BSUIS_B1162.
4. O-Phospho-4-hydroxy-L-threonine <=> 2-Amino-3-oxo-4-phosphonooxybutyrate. O-Phospho-4-hydroxy-L-threonine + NAD+ <=> 2-Amino-3-oxo-4-phosphonooxybutyrate + NADH + H+ (R05681, EC 1.1.1.262). Catalysed by 4-hydroxythreonine-4-phosphate dehydrogenase: pdxA (BSUIS_A0711).
5. 2-Amino-3-oxo-4-phosphonooxybutyrate <=> 3-Amino-2-oxopropyl phosphate. 2-Amino-3-oxo-4-phosphonooxybutyrate <=> 3-Amino-2-oxopropyl phosphate + CO2 (R07406, EC 1.1.1.262). Catalysed by 4-hydroxythreonine-4-phosphate dehydrogenase: pdxA.
6. 3-Amino-2-oxopropyl phosphate <=> Pyridoxine phosphate. 3-Amino-2-oxopropyl phosphate + 1-Deoxy-D-xylulose 5-phosphate <=> Pyridoxine phosphate + Orthophosphate + 2 H2O (R05838, EC 2.6.99.2). Catalysed by pyridoxine 5-phosphate synthase: pdxJ (BSUIS_A1435).
7. Pyridoxine phosphate <=> Pyridoxal phosphate. Pyridoxine phosphate + Oxygen <=> Hydrogen peroxide + Pyridoxal phosphate (R00278, EC 1.4.3.5). Catalysed by pyridoxamine 5'-phosphate oxidase: pdxH (BSUIS_A0442).

## Betaine degradation, bacteria, betaine => pyruvate (module M00975, partly present)
1. Betaine <=> N,N-Dimethylglycine. Betaine + NADH + H+ + Oxygen <=> N,N-Dimethylglycine + NAD+ + Formaldehyde + H2O (R13016, EC 1.14.13.251). Catalysed by glycine betaine monooxygenase A: BSUIS_A1514; glycine betaine monooxygenase B: BSUIS_A1515.
2. N,N-Dimethylglycine <=> Sarcosine. Reaction R01564 or R01565 or R13028. No gene is listed for this step.
3. Sarcosine <=> Glycine. Sarcosine + H2O + Oxygen <=> Glycine + Formaldehyde + Hydrogen peroxide (R00610, EC 1.5.3.1). Catalysed by sarcosine oxidase, subunit beta: BSUIS_A0229; sarcosine oxidase, subunit delta: BSUIS_A0230; sarcosine oxidase, subunit gamma: BSUIS_A0232. Alternatively: Sarcosine + Tetrahydrofolate + Oxygen <=> Glycine + 5,10-Methylenetetrahydrofolate + Hydrogen peroxide (R12967, EC 1.5.3.24). Catalysed by sarcosine oxidase, subunit beta: BSUIS_A0229; sarcosine oxidase, subunit delta: BSUIS_A0230; sarcosine oxidase, subunit gamma: BSUIS_A0232.
4. Glycine <=> L-Serine. 5,10-Methylenetetrahydrofolate + Glycine + H2O <=> Tetrahydrofolate + L-Serine (R00945, EC 2.1.2.1). Catalysed by glycine hydroxymethyltransferase: glyA (BSUIS_A0799).
5. L-Serine <=> Pyruvate. L-Serine <=> Pyruvate + Ammonia (R00220, EC 4.3.1.17, 4.3.1.19). Catalysed by L-serine dehydratase: sdaA (BSUIS_A1223); threonine dehydratase: ilvA (BSUIS_A1095).

## Methylcitrate cycle (module M00982, partly present)
1. Oxaloacetate + Propanoyl-CoA <=> 2-Methylcitrate. Reaction R00931. No gene is listed for this step.
2. 2-Methylcitrate <=> 2-Methyl-trans-aconitate. Reaction R11263. No gene is listed for this step.
3. 2-Methyl-trans-aconitate <=> (Z)-But-2-ene-1,2,3-tricarboxylate. Reaction R11264. No gene is listed for this step.
4. (Z)-But-2-ene-1,2,3-tricarboxylate <=> (2S,3R)-3-Hydroxybutane-1,2,3-tricarboxylate. (2S,3R)-3-Hydroxybutane-1,2,3-tricarboxylate <=> (Z)-But-2-ene-1,2,3-tricarboxylate + H2O (R04425, EC 4.2.1.99). Catalysed by aconitate hydratase A / 2-methylisocitrate dehydratase: acnA.
5. (2S,3R)-3-Hydroxybutane-1,2,3-tricarboxylate <=> Succinate. (2S,3R)-3-Hydroxybutane-1,2,3-tricarboxylate <=> Pyruvate + Succinate (R00409, EC 4.1.3.30). Catalysed by isocitrate/methylisocitrate lyase: aceA.
6. Succinate <=> Fumarate. Reaction R02164 (sdhA, BSUIS_A1741, sdhC, sdhD), as in step 8 of module M00009.
7. Fumarate <=> (S)-Malate. Reaction R01082 (BSUIS_A1001, fumC), as in step 9 of module M00009.
8. (S)-Malate <=> Oxaloacetate. Reaction R00342 (mdh), as in step 10 of module M00009.

## Glucuronate degradation, glucuronate => pyruvate + glyceraldehyde-3P (module M00061, partly present)
1. D-Glucuronate <=> D-Fructuronate (R01482, EC 5.3.1.12). Catalysed by glucuronate isomerase: BSUIS_B0804.
2. D-Fructuronate <=> D-Mannonate. Reaction R02454. No gene is listed for this step.
3. D-Mannonate <=> 2-Dehydro-3-deoxy-D-gluconate. D-Mannonate <=> 2-Dehydro-3-deoxy-D-gluconate + H2O (R05606, EC 4.2.1.8). Catalysed by mannonate dehydratase: uxuA (BSUIS_B0806).
4. 2-Dehydro-3-deoxy-D-gluconate <=> 2-Dehydro-3-deoxy-6-phospho-D-gluconate. ATP + 2-Dehydro-3-deoxy-D-gluconate <=> ADP + 2-Dehydro-3-deoxy-6-phospho-D-gluconate (R01541, EC 2.7.1.45). Catalysed by 2-dehydro-3-deoxygluconokinase: kdgK (BSUIS_A0896).
5. 2-Dehydro-3-deoxy-6-phospho-D-gluconate <=> Pyruvate + D-Glyceraldehyde 3-phosphate. 2-Dehydro-3-deoxy-6-phospho-D-gluconate <=> D-Glyceraldehyde 3-phosphate + Pyruvate (R05605, EC 4.1.2.14). Catalysed by 2-dehydro-3-deoxyphosphogluconate aldolase / (4S)-4-hydroxy-2-oxoglutarate aldolase: eda (BSUIS_B0089).

## Galactonate degradation, De Ley-Doudoroff pathway, galactonate => glycerate-3P (module M00552, partly present)
1. D-Galactonate <=> 2-Dehydro-3-deoxy-D-galactonate. Reaction R03033. No gene is listed for this step.
2. 2-Dehydro-3-deoxy-D-galactonate <=> 2-Dehydro-3-deoxy-6-phospho-D-galactonate. ATP + 2-Dehydro-3-deoxy-D-galactonate <=> ADP + 2-Dehydro-3-deoxy-6-phospho-D-galactonate (R03387, EC 2.7.1.58). Catalysed by 2-dehydro-3-deoxygalactonokinase: BSUIS_B0932.
3. 2-Dehydro-3-deoxy-6-phospho-D-galactonate <=> D-Glyceraldehyde 3-phosphate. 2-Dehydro-3-deoxy-6-phospho-D-galactonate <=> Pyruvate + D-Glyceraldehyde 3-phosphate (R01064, EC 4.1.2.21). Catalysed by 2-dehydro-3-deoxyphosphogalactonate aldolase: BSUIS_B0931.
4. D-Glyceraldehyde 3-phosphate <=> 3-Phospho-D-glyceroyl phosphate. Reaction R01061 (gap), as in step 2 of module M00002.
5. 3-Phospho-D-glyceroyl phosphate <=> 3-Phospho-D-glycerate. Reaction R01512 (BSUIS_B1204), as in step 3 of module M00002.

## Guanine ribonucleotide degradation, GMP => Urate (module M00959, partly present)
1. GMP <=> Guanosine. GMP + H2O <=> Guanosine + Orthophosphate (R01227, EC 3.1.3.5). Catalysed by 5'/3'-nucleotidase: surE.
2. Guanosine <=> Guanine. Guanosine + Orthophosphate <=> Guanine + alpha-D-Ribose 1-phosphate (R02147, EC 2.4.2.1). Catalysed by purine-nucleoside/S-methyl-5'-thioadenosine phosphorylase / adenosine deaminase: BSUIS_A1589.
3. Guanine <=> Xanthine. Guanine + H2O <=> Xanthine + Ammonia (R01676, EC 3.5.4.3). Catalysed by guanine deaminase: guaD (BSUIS_A0385).
4. Xanthine <=> Urate. Reaction R02103 (xdhB), as in step 7 of module M00958.

## Phenylalanine biosynthesis, chorismate => phenylpyruvate => phenylalanine (module M00024, partly present)
1. Chorismate <=> Prephenate (R01715, EC 5.4.99.5). Catalysed by chorismate mutase: BSUIS_B1303.
2. Prephenate <=> Phenylpyruvate. Prephenate <=> Phenylpyruvate + H2O + CO2 (R01373, EC 4.2.1.51). Catalysed by prephenate dehydratase: pheA (BSUIS_A0040).
3. Phenylpyruvate <=> L-Phenylalanine. L-Phenylalanine + 2-Oxoglutarate <=> Phenylpyruvate + L-Glutamate (R00694, EC 2.6.1.1, 2.6.1.9). Catalysed by aspartate aminotransferase: aspC (BSUIS_A1552); histidinol-phosphate aminotransferase: hisC.

## GABA biosynthesis, prokaryotes, putrescine => GABA (module M00136, partly present)
1. Putrescine <=> gamma-L-Glutamylputrescine. Reaction R07414. No gene is listed for this step.
2. gamma-L-Glutamylputrescine <=> gamma-Glutamyl-gamma-aminobutyraldehyde. gamma-L-Glutamylputrescine + H2O + Oxygen <=> gamma-Glutamyl-gamma-aminobutyraldehyde + Ammonia + Hydrogen peroxide (R07415, EC 1.4.3.-). Catalysed by gamma-glutamylputrescine oxidase: BSUIS_B0762.
3. gamma-Glutamyl-gamma-aminobutyraldehyde <=> 4-(L-gamma-Glutamylamino)butanoate. gamma-Glutamyl-gamma-aminobutyraldehyde + NAD+ + H2O <=> 4-(L-gamma-Glutamylamino)butanoate + NADH + H+ (R07417, EC 1.2.1.99). Catalysed by 4-(gamma-glutamylamino)butanal dehydrogenase: BSUIS_B1401. Alternatively: gamma-Glutamyl-gamma-aminobutyraldehyde + NADP+ + H2O <=> 4-(L-gamma-Glutamylamino)butanoate + NADPH + H+ (R07418, EC 1.2.1.99). Catalysed by 4-(gamma-glutamylamino)butanal dehydrogenase: BSUIS_B1401.
4. 4-(L-gamma-Glutamylamino)butanoate <=> 4-Aminobutanoate. Reaction R07419. No gene is listed for this step.

## CMP-KDO biosynthesis, ribulose-5P => CMP-KDO (module M00063, partly present)
1. D-Ribulose 5-phosphate <=> D-Arabinose 5-phosphate. D-Arabinose 5-phosphate <=> D-Ribulose 5-phosphate (R01530, EC 5.3.1.13). Catalysed by arabinose-5-phosphate isomerase: BSUIS_B0078.
2. D-Arabinose 5-phosphate <=> 3-Deoxy-D-manno-octulosonate 8-phosphate. 3-Deoxy-D-manno-octulosonate 8-phosphate + Orthophosphate <=> Phosphoenolpyruvate + D-Arabinose 5-phosphate + H2O (R03254, EC 2.5.1.55). Catalysed by 2-dehydro-3-deoxyphosphooctonate aldolase (KDO 8-P synthase): kdsA (BSUIS_A1182).
3. 3-Deoxy-D-manno-octulosonate 8-phosphate <=> 3-Deoxy-D-manno-octulosonate. Reaction R03350. No gene is listed for this step.
4. 3-Deoxy-D-manno-octulosonate <=> CMP-3-deoxy-D-manno-octulosonate. CTP + 3-Deoxy-D-manno-octulosonate <=> Diphosphate + CMP-3-deoxy-D-manno-octulosonate (R03351, EC 2.7.7.38). Catalysed by 3-deoxy-manno-octulosonate cytidylyltransferase (CMP-KDO synthetase): kdsB (BSUIS_A0041).

## C1-unit interconversion, prokaryotes (module M00140, partly present)
1. Tetrahydrofolate <=> 5,10-Methylenetetrahydrofolate. Reaction R00945 (glyA), as in step 4 of module M00975.
2. 5,10-Methylenetetrahydrofolate <=> 5,10-Methenyltetrahydrofolate. 5,10-Methylenetetrahydrofolate + NADP+ <=> 5,10-Methenyltetrahydrofolate + NADPH (R01220, EC 1.5.1.5). Catalysed by methylenetetrahydrofolate dehydrogenase (NADP+) / methenyltetrahydrofolate cyclohydrolase: BSUIS_B0773.
3. 5,10-Methenyltetrahydrofolate <=> 10-Formyltetrahydrofolate. 5,10-Methenyltetrahydrofolate + H2O <=> 10-Formyltetrahydrofolate + H+ (R01655, EC 3.5.4.9). Catalysed by methylenetetrahydrofolate dehydrogenase (NADP+) / methenyltetrahydrofolate cyclohydrolase: BSUIS_B0773.
4. 10-Formyltetrahydrofolate <=> Tetrahydrofolate. Reaction R00943. No gene is listed for this step.

## Isoleucine biosynthesis, pyruvate => 2-oxobutanoate (module M00535, partly present)
1. Pyruvate <=> (R)-2-Methylmalate. Reaction R07399. No gene is listed for this step.
2. (R)-2-Methylmalate <=> 2-Methylmaleate. (R)-2-Methylmalate <=> 2-Methylmaleate + H2O (R03896, EC 4.2.1.35). Catalysed by 3-isopropylmalate/(R)-2-methylmalate dehydratase large subunit: leuC; 3-isopropylmalate/(R)-2-methylmalate dehydratase small subunit: leuD.
3. 2-Methylmaleate <=> D-erythro-3-Methylmalate. 2-Methylmaleate + H2O <=> D-erythro-3-Methylmalate (R03898, EC 4.2.1.35). Catalysed by 3-isopropylmalate/(R)-2-methylmalate dehydratase large subunit: leuC; 3-isopropylmalate/(R)-2-methylmalate dehydratase small subunit: leuD.
4. D-erythro-3-Methylmalate <=> 2-Oxobutanoate. 2-Oxobutanoate + CO2 + NADH + H+ <=> D-erythro-3-Methylmalate + NAD+ (R00994, EC 1.1.1.85). Catalysed by 3-isopropylmalate dehydrogenase: leuB.

## Ketone body biosynthesis, acetyl-CoA => acetoacetate/3-hydroxybutyrate/acetone (module M00088, partly present)
1. Acetyl-CoA <=> Acetoacetyl-CoA. 2 Acetyl-CoA <=> CoA + Acetoacetyl-CoA (R00238, EC 2.3.1.9). Catalysed by acetyl-CoA C-acetyltransferase: BSUIS_B0449, BSUIS_B0786, BSUIS_B1248.
2. Acetoacetyl-CoA + Acetyl-CoA <=> (S)-3-Hydroxy-3-methylglutaryl-CoA. Reaction R01978. No gene is listed for this step.
3. (S)-3-Hydroxy-3-methylglutaryl-CoA <=> Acetoacetate + Acetyl-CoA. Reaction R01360 (BSUIS_A0018), as in step 8 of module M00036.
4. Acetoacetate <=> (R)-3-Hydroxybutanoate. (R)-3-Hydroxybutanoate + NAD+ <=> Acetoacetate + NADH + H+ (R01361, EC 1.1.1.30). Catalysed by 3-hydroxybutyrate dehydrogenase: BSUIS_B1255.
5. From the product of step 3: Acetoacetate <=> Acetone. Reaction R01366. No gene is listed for this step.

## Hydroxyproline degradation, trans-4-hydroxy-L-proline => 2-oxoglutarate (module M00948, partly present)
1. Hydroxyproline <=> cis-4-Hydroxy-D-proline (R03296, EC 5.1.1.8). Catalysed by 4-hydroxyproline epimerase: BSUIS_B1268.
2. cis-4-Hydroxy-D-proline <=> 1-Pyrroline-4-hydroxy-2-carboxylate. Reaction R11428. No gene is listed for this step.
3. 1-Pyrroline-4-hydroxy-2-carboxylate <=> 2,5-Dioxopentanoate. 1-Pyrroline-4-hydroxy-2-carboxylate + H2O <=> 2,5-Dioxopentanoate + Ammonia (R02280, EC 3.5.4.22). Catalysed by 1-pyrroline-4-hydroxy-2-carboxylate deaminase: BSUIS_B0245.
4. 2,5-Dioxopentanoate <=> 2-Oxoglutarate. 2,5-Dioxopentanoate + NADP+ + H2O <=> 2-Oxoglutarate + NADPH + H+ (R00264, EC 1.2.1.3). Catalysed by aldehyde dehydrogenase (NAD+): BSUIS_B1009.

## Pantothenate biosynthesis, 2-oxoisovalerate/spermine => pantothenate (module M00913, partly present)
1. 3-Methyl-2-oxobutanoic acid <=> 2-Dehydropantoate. 5,10-Methylenetetrahydrofolate + 3-Methyl-2-oxobutanoic acid + H2O <=> Tetrahydrofolate + 2-Dehydropantoate (R01226, EC 2.1.2.11). Catalysed by 3-methyl-2-oxobutanoate hydroxymethyltransferase: panB (BSUIS_A0361).
2. 2-Dehydropantoate <=> (R)-Pantoate. Reaction R02472. No gene is listed for this step.
3. New starting compound: Spermine <=> 3-Aminopropanal. Reaction R09076. No gene is listed for this step.
4. 3-Aminopropanal <=> beta-Alanine. 3-Aminopropanal + NAD+ + H2O <=> beta-Alanine + NADH + H+ (R00904, EC 1.2.1.3). Catalysed by aldehyde dehydrogenase (NAD+): BSUIS_B1009.
5. (R)-Pantoate + beta-Alanine <=> Pantothenate. ATP + (R)-Pantoate + beta-Alanine <=> AMP + Diphosphate + Pantothenate (R02473, EC 6.3.2.1). Catalysed by pantoate--beta-alanine ligase: panC (BSUIS_A0360).

## Thiamine salvage pathway, HMP/HET => TMP (module M00899, partly present)
1. 5-(2-Hydroxyethyl)-4-methylthiazole <=> 4-Methyl-5-(2-phosphooxyethyl)thiazole. Reaction R04448. No gene is listed for this step.
2. New starting compound: 4-Amino-5-hydroxymethyl-2-methylpyrimidine <=> 4-Amino-2-methyl-5-(phosphooxymethyl)pyrimidine. ATP + 4-Amino-5-hydroxymethyl-2-methylpyrimidine <=> ADP + 4-Amino-2-methyl-5-(phosphooxymethyl)pyrimidine (R03471, EC 2.7.1.49). Catalysed by hydroxymethylpyrimidine/phosphomethylpyrimidine kinase: thiD (BSUIS_A0217).
3. 4-Amino-2-methyl-5-(phosphooxymethyl)pyrimidine <=> 4-Amino-5-hydroxymethyl-2-methylpyrimidine diphosphate. ATP + 4-Amino-2-methyl-5-(phosphooxymethyl)pyrimidine <=> ADP + 4-Amino-5-hydroxymethyl-2-methylpyrimidine diphosphate (R04509, EC 2.7.4.7). Catalysed by hydroxymethylpyrimidine/phosphomethylpyrimidine kinase: thiD.
4. 4-Amino-5-hydroxymethyl-2-methylpyrimidine diphosphate + 4-Methyl-5-(2-phosphooxyethyl)thiazole <=> Thiamin monophosphate. 4-Amino-5-hydroxymethyl-2-methylpyrimidine diphosphate + 4-Methyl-5-(2-phosphooxyethyl)thiazole <=> Diphosphate + Thiamin monophosphate (R03223, EC 2.5.1.3). Catalysed by thiamine-phosphate pyrophosphorylase: thiE (BSUIS_A0213), BSUIS_B1183.

## UDP-MurNAc biosynthesis, anhMurNAc => UDP-MurNAc (module M00996, partly present)
1. 1,6-Anhydro-N-acetyl-beta-muramate <=> N-Acetylmuramic acid 6-phosphate. ATP + 1,6-Anhydro-N-acetyl-beta-muramate + H2O <=> ADP + N-Acetylmuramic acid 6-phosphate (R12755, EC 2.7.1.170). Catalysed by anhydro-N-acetylmuramic acid kinase: anmK (BSUIS_A0967).
2. N-Acetylmuramic acid 6-phosphate <=> N-Acetylmuramate. Reaction R11785. No gene is listed for this step.
3. N-Acetylmuramate <=> N-Acetylmuramic acid alpha-1-phosphate. N-Acetylmuramate + ATP <=> N-Acetylmuramic acid alpha-1-phosphate + ADP (R11024, EC 2.7.1.221). Catalysed by N-acetylmuramate 1-kinase: BSUIS_A1941.
4. N-Acetylmuramic acid alpha-1-phosphate <=> UDP-N-acetylmuramate. N-Acetylmuramic acid alpha-1-phosphate + UTP <=> UDP-N-acetylmuramate + Diphosphate (R11025, EC 2.7.7.99). Catalysed by N-acetyl-alpha-D-muramate 1-phosphate uridylyltransferase: BSUIS_A1942.

## C10-C20 isoprenoid biosynthesis, bacteria (module M00364, partly present)
1. Dimethylallyl diphosphate + Isopentenyl diphosphate <=> Geranyl diphosphate. Dimethylallyl diphosphate + Isopentenyl diphosphate <=> Diphosphate + Geranyl diphosphate (R01658, EC 2.5.1.1). Catalysed by farnesyl diphosphate synthase: BSUIS_B1253.
2. Geranyl diphosphate + Isopentenyl diphosphate <=> trans,trans-Farnesyl diphosphate. Geranyl diphosphate + Isopentenyl diphosphate <=> Diphosphate + trans,trans-Farnesyl diphosphate (R02003, EC 2.5.1.10). Catalysed by farnesyl diphosphate synthase: BSUIS_B1253.
3. trans,trans-Farnesyl diphosphate + Isopentenyl diphosphate <=> Geranylgeranyl diphosphate. Reaction R02061. No gene is listed for this step.

## Methionine degradation (module M00035, partly present)
1. L-Methionine <=> S-Adenosyl-L-methionine. Orthophosphate + Diphosphate + S-Adenosyl-L-methionine <=> ATP + L-Methionine + H2O (R00177, EC 2.5.1.6). Catalysed by S-adenosylmethionine synthetase: metK (BSUIS_A1997).
2. S-Adenosyl-L-methionine <=> S-Adenosyl-L-homocysteine. Reaction R04858. No gene is listed for this step.
3. S-Adenosyl-L-homocysteine <=> L-Homocysteine. S-Adenosyl-L-homocysteine + H2O <=> Adenosine + L-Homocysteine (R00192, EC 3.13.2.1). Catalysed by adenosylhomocysteinase: ahcY (BSUIS_A1939).
4. L-Serine + L-Homocysteine <=> L-Cystathionine. Reaction R01290. No gene is listed for this step.

## Galactose degradation, Leloir pathway, galactose => alpha-D-glucose-1P (module M00632, partly present)
1. D-Galactose <=> alpha-D-Galactose (R10619, EC 5.1.3.3). Catalysed by aldose 1-epimerase: BSUIS_A0895.
2. alpha-D-Galactose <=> alpha-D-Galactose 1-phosphate. Reaction R01092. No gene is listed for this step.
3. alpha-D-Galactose 1-phosphate + UDP-glucose <=> UDP-alpha-D-galactose + D-Glucose 1-phosphate. Reaction R00955. No gene is listed for this step.
4. UDP-alpha-D-galactose <=> UDP-glucose. UDP-glucose <=> UDP-alpha-D-galactose (R00291, EC 5.1.3.2). Catalysed by UDP-glucose 4-epimerase: galE (BSUIS_A1110).

## UDP-Xyl/L-Ara biosynthesis, UDP-Glc => UDP-Xyl => UDP-L-Ala (module M00997, partly present)
1. UDP-glucose <=> UDP-glucuronate. UDP-glucose + H2O + 2 NAD+ <=> UDP-glucuronate + 2 NADH + 2 H+ (R00286, EC 1.1.1.22). Catalysed by UDPglucose 6-dehydrogenase: BSUIS_B0541.
2. UDP-glucuronate <=> UDP-D-xylose. UDP-glucuronate <=> UDP-D-xylose + CO2 (R01384, EC 4.1.1.35). Catalysed by UDP-glucuronate decarboxylase: BSUIS_B0537.
3. UDP-D-xylose <=> UDP-L-arabinose. Reaction R01473. No gene is listed for this step.

## dTDP-6-deoxy-L-Tal biosynthesis, Glc-1P => dTDP-6-deoxy-L-Tal (module M01022, partly present)
1. D-Glucose 1-phosphate <=> dTDP-glucose. Reaction R02328. No gene is listed for this step.
2. dTDP-glucose <=> dTDP-4-oxo-6-deoxy-D-glucose. dTDP-glucose <=> dTDP-4-oxo-6-deoxy-D-glucose + H2O (R06513, EC 4.2.1.46). Catalysed by dTDP-glucose 4,6-dehydratase: BSUIS_B0845.
3. dTDP-4-oxo-6-deoxy-D-glucose <=> dTDP-4-dehydro-beta-L-rhamnose (R06514, EC 5.1.3.13). Catalysed by dTDP-4-dehydrorhamnose 3,5-epimerase: rfbC (BSUIS_B0438).
4. dTDP-4-dehydro-beta-L-rhamnose <=> dTDP-6-deoxy-beta-L-talose. Reaction R10190 or R02776. No gene is listed for this step.

## Further reactions
trans-Hexadec-2-enoyl-CoA <=> (S)-3-Hydroxyhexadecanoyl-CoA. (S)-3-Hydroxyhexadecanoyl-CoA <=> trans-Hexadec-2-enoyl-CoA + H2O (R04738, EC 4.2.1.17). Catalysed by enoyl-CoA hydratase: BSUIS_A2022, BSUIS_B0226, BSUIS_B1083; 3-hydroxyacyl-CoA dehydrogenase / enoyl-CoA hydratase / 3-hydroxybutyryl-CoA epimerase: BSUIS_B0785.
(S)-3-Hydroxyhexadecanoyl-CoA <=> 3-Oxopalmitoyl-CoA. (S)-3-Hydroxyhexadecanoyl-CoA + NAD+ <=> 3-Oxopalmitoyl-CoA + NADH + H+ (R04737, EC 1.1.1.35). Catalysed by 3-hydroxyacyl-CoA dehydrogenase / enoyl-CoA hydratase / 3-hydroxybutyryl-CoA epimerase: BSUIS_B0785.
trans-Tetradec-2-enoyl-CoA <=> (S)-3-Hydroxytetradecanoyl-CoA. (S)-3-Hydroxytetradecanoyl-CoA <=> trans-Tetradec-2-enoyl-CoA + H2O (R04740, EC 4.2.1.17). Catalysed by enoyl-CoA hydratase: BSUIS_A2022, BSUIS_B0226, BSUIS_B1083; 3-hydroxyacyl-CoA dehydrogenase / enoyl-CoA hydratase / 3-hydroxybutyryl-CoA epimerase: BSUIS_B0785.
(S)-3-Hydroxytetradecanoyl-CoA <=> 3-Oxotetradecanoyl-CoA. (S)-3-Hydroxytetradecanoyl-CoA + NAD+ <=> 3-Oxotetradecanoyl-CoA + NADH (R04739, EC 1.1.1.35). Catalysed by 3-hydroxyacyl-CoA dehydrogenase / enoyl-CoA hydratase / 3-hydroxybutyryl-CoA epimerase: BSUIS_B0785.
2-trans-Dodecenoyl-CoA <=> (S)-3-Hydroxydodecanoyl-CoA. (S)-3-Hydroxydodecanoyl-CoA <=> 2-trans-Dodecenoyl-CoA + H2O (R04170, EC 4.2.1.17). Catalysed by enoyl-CoA hydratase: BSUIS_A2022, BSUIS_B0226, BSUIS_B1083; 3-hydroxyacyl-CoA dehydrogenase / enoyl-CoA hydratase / 3-hydroxybutyryl-CoA epimerase: BSUIS_B0785.
(S)-3-Hydroxydodecanoyl-CoA <=> 3-Oxododecanoyl-CoA. (S)-3-Hydroxydodecanoyl-CoA + NAD+ <=> 3-Oxododecanoyl-CoA + NADH + H+ (R04741, EC 1.1.1.35). Catalysed by 3-hydroxyacyl-CoA dehydrogenase / enoyl-CoA hydratase / 3-hydroxybutyryl-CoA epimerase: BSUIS_B0785.
trans-Dec-2-enoyl-CoA <=> (S)-Hydroxydecanoyl-CoA. (S)-Hydroxydecanoyl-CoA <=> trans-Dec-2-enoyl-CoA + H2O (R04744, EC 4.2.1.17). Catalysed by enoyl-CoA hydratase: BSUIS_A2022, BSUIS_B0226, BSUIS_B1083; 3-hydroxyacyl-CoA dehydrogenase / enoyl-CoA hydratase / 3-hydroxybutyryl-CoA epimerase: BSUIS_B0785.
trans-Oct-2-enoyl-CoA <=> (S)-3-Hydroxyoctanoyl-CoA. (S)-3-Hydroxyoctanoyl-CoA <=> trans-Oct-2-enoyl-CoA + H2O (R04746, EC 4.2.1.17). Catalysed by enoyl-CoA hydratase: BSUIS_A2022, BSUIS_B0226, BSUIS_B1083; 3-hydroxyacyl-CoA dehydrogenase / enoyl-CoA hydratase / 3-hydroxybutyryl-CoA epimerase: BSUIS_B0785.
(S)-3-Hydroxyoctanoyl-CoA <=> 3-Oxooctanoyl-CoA. (S)-3-Hydroxyoctanoyl-CoA + NAD+ <=> 3-Oxooctanoyl-CoA + NADH + H+ (R04745, EC 1.1.1.35). Catalysed by 3-hydroxyacyl-CoA dehydrogenase / enoyl-CoA hydratase / 3-hydroxybutyryl-CoA epimerase: BSUIS_B0785.
Hexanoyl-CoA <=> trans-Hex-2-enoyl-CoA. Hexanoyl-CoA + FAD <=> trans-Hex-2-enoyl-CoA + FADH2 (R04751, EC 1.3.8.1). Catalysed by butyryl-CoA dehydrogenase: BSUIS_B0448.
trans-Hex-2-enoyl-CoA <=> (S)-Hydroxyhexanoyl-CoA. (S)-Hydroxyhexanoyl-CoA <=> trans-Hex-2-enoyl-CoA + H2O (R04749, EC 4.2.1.17). Catalysed by enoyl-CoA hydratase: BSUIS_A2022, BSUIS_B0226, BSUIS_B1083; 3-hydroxyacyl-CoA dehydrogenase / enoyl-CoA hydratase / 3-hydroxybutyryl-CoA epimerase: BSUIS_B0785.
(S)-Hydroxyhexanoyl-CoA <=> 3-Oxohexanoyl-CoA. (S)-Hydroxyhexanoyl-CoA + NAD+ <=> 3-Oxohexanoyl-CoA + NADH + H+ (R04748, EC 1.1.1.35). Catalysed by 3-hydroxyacyl-CoA dehydrogenase / enoyl-CoA hydratase / 3-hydroxybutyryl-CoA epimerase: BSUIS_B0785.
